AGORA2 Streptococcus agalactiae BSU253: Pentose phosphate pathway
Organism: Streptococcus agalactiae BSU253
17 reactions and 26 genes.

1. 5-dehydro-D-gluconate reductase, EC 1.1.1.69
   5-Dehydro-D-gluconate + H+ + NADPH <-> D-gluconate + NADP+  (cytosol)
   Genes: WP_000139169.1
   MetaNetX MNXR7181

2. Deoxyribokinase, EC 2.7.1.15
   ATP + 2-deoxy-D-ribose -> 2-deoxy-D-ribose 5-phosphate(2-) + ADP + H+  (cytosol)
   Genes: SAG0098_RS111495 or WP_000065860.1
   Rhea 30874; KEGG R02750; MetaNetX MNXR97781

3. 2-Deoxy-D-ribose-5-phosphate acetaldehyde-lyase, EC 4.1.2.4
   2-deoxy-D-ribose 5-phosphate(2-) <-> Acetaldehyde + Glyceraldehyde 3-phosphate  (cytosol)
   Genes: SAG0098_RS117545
   MetaNetX MNXR50871

4. 2-dehydro-3-deoxy-D-gluconate-6-phosphate, EC 4.1.2.14
   2-Dehydro-3-deoxy-D-gluconate 6-phosphate <-> Glyceraldehyde 3-phosphate + Pyruvate  (cytosol)
   Genes: 1105281.3.672_1.peg or 1105281.3.960_1.peg
   MetaNetX MNXR55318

5. Transaldolase, EC 2.2.1.2
   Glyceraldehyde 3-phosphate + Sedoheptulose 7-phosphate <-> D-Erythrose 4-phosphate + D-Fructose 6-phosphate  (cytosol)
   Genes: 1105281.3.1459_41.peg
   KEGG R01827; MetaNetX MNXR104715

6. Sedoheptulose 1,7-bisphosphate D-glyceraldehyde-3-phosphate-lyase, EC 4.1.2.13
   Sedoheptulose 1,7-bisphosphate <-> Dihydroxyacetone phosphate + D-Erythrose 4-phosphate  (cytosol)
   Genes: SAG0098_RS111535
   MetaNetX MNXR2186

7. Transketolase, EC 2.2.1.1
   D-Erythrose 4-phosphate + D-xylulose 5-phosphate(2-) <-> D-Fructose 6-phosphate + Glyceraldehyde 3-phosphate  (cytosol)
   Genes: 1105281.3.366_42.peg or 1105281.3.857_43.peg or 1105281.3.858_44.peg
   KEGG R01830; MetaNetX MNXR104869

8. Transketolase, EC 2.2.1.1
   alpha-D-Ribose 5-phosphate + D-xylulose 5-phosphate(2-) <-> Glyceraldehyde 3-phosphate + Sedoheptulose 7-phosphate  (cytosol)
   Genes: 1105281.3.366_42.peg or 1105281.3.857_43.peg or 1105281.3.858_44.peg
   MetaNetX MNXR104868

9. ATPSedoheptulose 7-phosphate 1-phosphotransferase, EC 2.7.1.11
   ATP + Sedoheptulose 7-phosphate -> ADP + H+ + Sedoheptulose 1,7-bisphosphate  (cytosol)
   Genes: SAG0098_RS113445 or SAG0098_RS111695
   MetaNetX MNXR4174

10. ATP:Sedoheptulose 1-Phosphotransferase, EC 2.7.1.3
   Sedoheptulose + ATP <-> Sedoheptulose 1-phosphate + ADP + H+  (cytosol)
   Genes: SAG0098_RS113400
   KEGG R03819

11. Ribokinase, EC 2.7.1.15
   ATP + D-ribose -> ADP + H+ + alpha-D-Ribose 5-phosphate  (cytosol)
   Genes: WP_000065860.1 or SAG0098_RS111495
   MetaNetX MNXR103431

12. Phosphoribosylpyrophosphate Synthetase, EC 2.7.6.1
   ATP + alpha-D-Ribose 5-phosphate <-> AMP + H+ + 5-Phospho-alpha-D-ribose 1-diphosphate  (cytosol)
   Genes: SAG0098_RS112615 or SAG0098_RS112135
   MetaNetX MNXR103215

13. Ribose-5-Phosphate Isomerase, EC 5.3.1.6
   alpha-D-Ribose 5-phosphate <-> D-ribulose 5-phosphate(2-)  (cytosol)
   Genes: 1105281.3.784_39.peg
   MetaNetX MNXR104084

14. Ribulose 5-Phosphate 3-Epimerase, EC 5.1.3.1
   D-ribulose 5-phosphate(2-) <-> D-xylulose 5-phosphate(2-)  (cytosol)
   Genes: (SAG0098_RS111885 or WP_000106179.1) or (WP_000139165.1 or SAG0098_RS115185)
   KEGG R01529; MetaNetX MNXR104083

15. D-Xylulose 5-phosphate D-glyceraldehyde-3-phosphate-lyase, EC 4.1.2.22
   phosphate + D-xylulose 5-phosphate(2-) -> Acetyl phosphate + Glyceraldehyde 3-phosphate + H2O  (cytosol)
   Genes: SAG0098_RS111995 or WP_001288409.1
   MetaNetX MNXR79509

16. D-Ribulokinase, EC 2.7.1.47
   ATP + D-ribulose -> ADP + H+ + D-ribulose 5-phosphate(2-)  (cytosol)
   Genes: SAG0098_RS113800 or WP_000280427.1

17. Xylulokinase, EC 2.7.1.17
   ATP + D-xylulose -> ADP + H+ + D-xylulose 5-phosphate(2-)  (cytosol)
   Genes: SAG0098_RS112015
   KEGG R01639; MetaNetX MNXR105255

Genes: WP_000139169.1, SAG0098_RS111495, WP_000065860.1, SAG0098_RS117545, 1105281.3.672_1.peg, 1105281.3.960_1.peg, SAG0098_RS111535, SAG0098_RS113400, SAG0098_RS113445, SAG0098_RS111695, SAG0098_RS112615, SAG0098_RS112135, SAG0098_RS113800, WP_000280427.1, SAG0098_RS111885, WP_000106179.1, WP_000139165.1, SAG0098_RS115185, 1105281.3.784_39.peg, 1105281.3.1459_41.peg, 1105281.3.366_42.peg, 1105281.3.857_43.peg, 1105281.3.858_44.peg, SAG0098_RS111995, WP_001288409.1, SAG0098_RS112015